One subsystem of AGORA2 Lactobacillus buchneri NRRL B 30929, a genome-scale metabolic model of Lactobacillus buchneri NRRL B 30929, version 2.01: 3 reactions and 5 genes.
Reactions are grouped by the subsystem they have in other AGORA2 strains.

reaction | equation | compartment | EC | gene rule | PMID
Trimetaphosphate hydrolase | H2O + Trimetaphosphate ⇌ H+ + triphosphate(5-) | cytoplasm | - | WP_013728272.1 | -
triphosphoribosyl-dephospho-CoA synthase | ATP + Dephospho-CoA + H+ ⇌ Adenine + 2-(5-triphosphoribosyl)-3-dephospho-CoA | cytoplasm | - | LBUC_RS05645 or WP_013727675.1 or LBUC_RS04510 | -
Peptide-methionine thioredoxin-disulfide S-oxidoreductase | H2O + Peptide-L-methionine + Oxidized thioredoxin ⇌ Peptide-L-methionine (R)-S-oxide + Reduced thioredoxin | cytoplasm | - | LBUC_RS05740 | -

Genes: WP_013728272.1, LBUC_RS05645, WP_013727675.1, LBUC_RS04510, LBUC_RS05740

Subsystem: Others